Organism: Rattus norvegicus
Category: Metabolic

## Summary
A triglyceride (TG, triacylglycerol, TAG, or triacylglyceride) is an ester derived from glycerol and three fatty acids. Triglycerides are the main constituents of body fat in humans and other animals, as well as vegetable fat. They are also present in the blood to enable the bidirectional transference of adipose fat and blood glucose from the liver, and are a major component of human skin oils (Wikipedia). De novo biosynthesis of triglycerides is also known as the phosphatidic acid pathway, and it is mainly associated with the liver and adipose tissue. All membrane-localized enzymes are coloured dark green in the image. First, dihydroxyacetone phosphate (or glycerone phosphate) from glycolysis is used by the cytosolic enzyme glycerol-3-phosphate dehydrogenase [NAD(+)] to synthesize sn-glycerol 3-phosphate. Second, the mitochondrial outer membrane enzyme glycerol-3-phosphate acyltransferase esterifies an acyl-group to the sn-1 position of sn-glycerol 3-phosphate to form 1-acyl-sn-glycerol 3-phosphate (lysophosphatidic acid or LPA). The next three steps are localized to the endoplasmic reticulum membrane. The enzyme 1-acyl-sn-glycerol-3-phosphate acyltransferase converts LPA into phosphatidic acid (1,2-diacyl-sn-glycerol 3-phosphate) by esterifying an acyl-group to the sn-2 position of the glycerol backbone. Next, magnesium-dependent phosphatidate phosphatase catalyzes the conversion of phosphatidic acid into diacylglycerol. Last, the enzyme diacylglycerol O-acyltransferase synthesizes triacylglycerol from diacylglycerol and a fatty acyl-CoA.

## Reactions and transport
1. NADH + Dihydroxyacetone phosphate + Hydrogen Ion => NAD + Glycerol 3-phosphate; catalyst: Glycerol-3-phosphate dehydrogenase [NAD(+)], cytoplasmic (Gpd1l)
2. Isoheneicosanoyl-CoA + Glycerol 3-phosphate => Coenzyme A + LPA(i-21:0/0:0); catalyst: Glycerol-3-phosphate acyltransferase 2, mitochondrial (Gpat2)
3. Transport: LPA(i-21:0/0:0) [Mitochondrial Outer Membrane] => LPA(i-21:0/0:0) [Endoplasmic Reticulum Membrane]
4. LPA(i-21:0/0:0) + Tetradecanoyl-CoA => Coenzyme A + PA(i-21:0/14:0); catalyst: 1-acylglycerol-3-phosphate O-acyltransferase 1
5. Water + PA(i-21:0/14:0) => DG(i-21:0/14:0/0:0) + Phosphate; catalyst: Lipin 2
6. DG(i-21:0/14:0/0:0) + Anteisotridecanoyl-CoA => Coenzyme A + TG(i-21:0/14:0/a-13:0); catalyst: Diacylglycerol O-acyltransferase (Dgat1)

## Linked pathways
Glycolysis via Dihydroxyacetone phosphate

## Proteins
Glycerol-3-phosphate dehydrogenase [NAD(+)] (Gpd1l, D3ZAP9); Glycerol-3-phosphate acyltransferase 2, mitochondrial (Gpat2, D3ZI76); 1-acylglycerol-3-phosphate O-acyltransferase 1; Lipin 2; Diacylglycerol O-acyltransferase 1 (Dgat1, Q9ERM3)

## Metabolites
Anteisotridecanoyl-CoA; Coenzyme A; DG(i-21:0/14:0/0:0); Dihydroxyacetone phosphate; Glycerol 3-phosphate; Hydrogen Ion; Isoheneicosanoyl-CoA; LPA(i-21:0/0:0); NAD; NADH; PA(i-21:0/14:0); Phosphate; TG(i-21:0/14:0/a-13:0); Tetradecanoyl-CoA; Water

Pathway: De Novo Triacylglycerol Biosynthesis TG(i-21:0/14:0/a-13:0) (SMP0107612, PW108653)